1124 (emmaatlls/git_repository_emma): 4 hydroxyphenylacetate catabolism
Organism: an organism or community that the file does not name
5 reactions and 2 genes.
The model file names no subsystems; reactions are grouped by the subsystem or pathway that their identifiers have in BiGG, VMH, KEGG or MetaCyc, so a group may be only a fragment of its pathway.

1. 4 hydroxyphenylacetate 3 monooxygenase FADH2, EC 1.14.14.9
   4-Hydroxyphenylacetate + FADH2 + O2 → 3-4-Dihydroxyphenylacetate + FAD + H2O  (cytosol)

2. 3 4 dihydroxyphenylacetate 2 3 dioxygenase, EC 1.13.11.15
   3-4-Dihydroxyphenylacetate + O2 → 2-Hydroxy-5-carboxymethylmuconate-Semialdehyde + H+  (cytosol)

3. 4 carboxy 2 hydroxymuconate 6 semialdehyde dehydrogenase, EC 1.1.1.312, 1.2.1.60
   2-Hydroxy-5-carboxymethylmuconate-Semialdehyde + H2O + NAD+ → 5-Carboxymethyl-2-hydroxymuconate + 2 H+ + NADH  (cytosol)

4. 5 carboxymethyl 2 hydroxymuconate delta isomerase, EC 5.3.3.10
   5-Carboxymethyl-2-hydroxymuconate → 5-Carboxy-2-oxohept-3-enedioate  (cytosol)
   Genes: NDLJNA_00254

5. 5 carboxy 2 oxohept 3 enedioate decarboxylation
   5-Carboxy-2-oxohept-3-enedioate + H+ → 2-Hydroxyhepta-2-4-dienedioate + CO2  (cytosol)
   Genes: NDLJNA_02763

Genes: NDLJNA_00254, NDLJNA_02763